AGORA2 Streptococcus pneumoniae GA08825: Lysine metabolism
Organism: Streptococcus pneumoniae GA08825
8 reactions and 7 genes.

1. 4-hydroxy-tetrahydrodipicolinate synthase
   L-Aspartate 4-semialdehyde + Pyruvate <-> 4-hydroxy-tetrahydrodipicolinate + H2O + H+  (cytosol)
   Genes: 1069628.3.986.peg

2. 4-hydroxy-tetrahydrodipicolinate reductase
   4-hydroxy-tetrahydrodipicolinate + H+ + NADH <-> H2O + NAD+ + 2,3,4,5-Tetrahydrodipicolinate  (cytosol)
   Genes: 1069628.3.1447.peg

3. L,L-diaminopimelate aminotransferase (irreversible)
   L-glutamate + H2O + H+ + 2,3,4,5-Tetrahydrodipicolinate -> LL-2,6-Diaminoheptanedioate + 2-Oxoglutarate  (cytosol)
   Genes: 1069628.3.1997.peg

4. Acetyl-L,L-diaminopimelate aminotransferase, EC 2.6.1.-
   2-Oxoglutarate + N6-Acetyl-LL-2,6-diaminoheptanedioate <-> N Acetyl L 2 amino 6 oxopimelate + L-glutamate  (cytosol)
   Genes: 1069628.3.1996.peg

5. 2,3,4,5-Tetrahydrodipicolinate conversion to L-2-Amino-6-oxopimelate (spontaneous)
   H2O + H+ + 2,3,4,5-Tetrahydrodipicolinate -> L-2-Amino-6-oxopimelate  (cytosol)

6. N-acetyl-L,L-diaminopimelate deacetylase irreversible
   H2O + N6-Acetyl-LL-2,6-diaminoheptanedioate -> LL-2,6-Diaminoheptanedioate + Acetate  (cytosol)
   Genes: CN82_RS12885

7. diaminopimelate decarboxylase, EC 4.1.1.20
   meso-2,6-Diaminoheptanedioate + H+ -> CO2 + L-lysine  (cytosol)
   Genes: CN82_RS12180

8. lysine decarboxylase, EC 4.1.1.18
   H+ + L-lysine -> 1,5-Diaminopentane + CO2  (cytosol)
   Genes: CN82_RS07380

Genes: 1069628.3.1997.peg, 1069628.3.1447.peg, 1069628.3.986.peg, 1069628.3.1996.peg, CN82_RS12885, CN82_RS12180, CN82_RS07380